One subsystem of akk_GCF_023516715.1 (Zhangjyfree/fast-mic-manuscript), a genome-scale metabolic model of an organism or community that the file does not name: 4 reactions and 4 genes.

1. UDP-2,3-bis(3-hydroxytetradecanoyl)glucosamine:2,3-bis-(3-hydroxytetradecanoyl)-alpha-D-glucosaminyl-1-phosphate 2,3-bis(3-hydroxytetradecanoyl)-glucosaminyltransferase, EC 2.4.1.182
   UDP-2,3-bis(3-hydroxytetradecanoyl)glucosamine + Lipid X ⇌ UDP + Lipid A disaccharide  (cytosol)
   Genes: NZ_JAMGSI010000001_1_720
   KEGG R04606; MetaNetX MNXR101119

2. ATP:2,3,2',3'-tetrakis(3-hydroxytetradecanoyl)-D-glucosaminyl-beta-D-1,6-glucosaminyl-alpha-phosphate 4-O'-phosphotransferase, EC 2.7.1.130
   ATP + Lipid A disaccharide → H+ + ADP + Lipid IV(A)  (cytosol)
   Genes: NZ_JAMGSI010000002_1_790
   KEGG R04657; MetaNetX MNXR104762

3. (R)-3-Hydroxytetradecanoly-[acyl-carrier-protein]:UDP-N-acetyl-glucosamine 3-O-(3-hydroxytetradecanoyl)transferase, EC 2.3.1.129
   UDP-N-acetylglucosamine + HMA → UDP-3-O-(beta-hydroxymyristoyl)-N-acetylglucosamine + ACP  (cytosol)
   Genes: NZ_JAMGSI010000001_1_37
   KEGG R04567; MetaNetX MNXR105028

4. UDP-3-O-[(3R)-3-hydroxymyristoyl]-N-acetylglucosamine amidohydrolase, EC 3.5.1.108
   H2O + UDP-3-O-(beta-hydroxymyristoyl)-N-acetylglucosamine ⇌ Acetate + UDP-3-O-(beta-hydroxymyristoyl)-D-glucosamine  (cytosol)
   Genes: NZ_JAMGSI010000001_1_916
   KEGG R04587; MetaNetX MNXR105110

Genes: NZ_JAMGSI010000001_1_916, NZ_JAMGSI010000001_1_720, NZ_JAMGSI010000002_1_790, NZ_JAMGSI010000001_1_37

Subsystem: lipid IVA biosynthesis (generic)